Murein Biosynthesis in an organism or community that the file does not name
Subsystem of iECO26_1355 (pascalaldo/bigg_models_data), a genome-scale metabolic model of an organism or community that the file does not name. It holds 15 reactions and 10 genes.
The model file names no subsystems; reactions are grouped by the subsystem or pathway that their identifiers have in BiGG, VMH, KEGG or MetaCyc, so a group may be only a fragment of its pathway.

1. murein polymerizing transglycosylase
   2 Undecaprenyl-diphospho-N-acetylmuramoyl-(N-acetylglucosamine)-L-ala-D-glu-meso-2,6-diaminopimeloyl-D-ala-D-ala [cytosol] => 2 H+ [cytosol] + two linked disacharide pentapeptide murein units (uncrosslinked, middle of chain) [periplasm] + 2 Undecaprenyl diphosphate [cytosol]
   Genes: (ECO26_4484 and ECO26_1402) or (ECO26_0152 and ECO26_1402) or (ECO26_1402 and ECO26_3566)

2. murein crosslinking transpeptidase 1A:(A2pm->D-ala) (periplasm)
   two linked disacharide pentapeptide murein units (uncrosslinked, middle of chain) => D-Alanine + two disacharide linked murein units, pentapeptide crosslinked tetrapeptide (A2pm->D-ala) (middle of chain)  (periplasm)
   Genes: ECO26_0087 or ECO26_0709 or ECO26_0152 or ECO26_4484

3. murein D,D-carboxypeptidase (murein5px4p) (periplasm), EC 3.4.16.4
   H2O + two disacharide linked murein units, pentapeptide crosslinked tetrapeptide (A2pm->D-ala) (middle of chain) => D-Alanine + two disacharide linked murein units, tetrapeptide corsslinked tetrapeptide (A2pm->D-ala) (middle of chain)  (periplasm)
   Genes: ECO26_0706 or ECO26_4286 or ECO26_0966 or ECO26_2920

4. murein L,D-carboxypeptidase (murein5px4p) (periplasm), EC 3.4.17.13
   H2O + two disacharide linked murein units, pentapeptide crosslinked tetrapeptide (A2pm->D-ala) (middle of chain) => D-Alanyl-D-alanine + two disacharide linked murein units, tripeptide crosslinked tetrapeptide (A2pm->D-ala) (middle of chain)  (periplasm)

5. murein crosslinking transpeptidase 1B:(A2pm->A2pm) (periplasm)
   two linked disacharide pentapeptide murein units (uncrosslinked, middle of chain) => D-Alanyl-D-alanine + two disacharide linked murein units, pentapeptide corsslinked tripeptide (A2pm->A2pm) (middle of chain)  (periplasm)
   Genes: ECO26_0152 or ECO26_4484

6. murein L,D-carboxypeptidase (murein5px3p) (periplasm), EC 3.4.17.13
   H2O + two disacharide linked murein units, pentapeptide corsslinked tripeptide (A2pm->A2pm) (middle of chain) => D-Alanyl-D-alanine + two disacharide linked murein units, tripeptide crosslinked tripeptide (A2pm->A2pm) (middle of chain)  (periplasm)

7. murein D,D-carboxypeptidase (murein5p5p) (periplasm), EC 3.4.16.4
   H2O + two linked disacharide pentapeptide murein units (uncrosslinked, middle of chain) => D-Alanine + two linked disacharide pentapeptide and tetrapeptide murein units (uncrosslinked, middle of chain)  (periplasm)
   Genes: ECO26_0706 or ECO26_4286 or ECO26_0966 or ECO26_2920

8. murein D,D-carboxypeptidase (murein5p4p) (periplasm), EC 3.4.16.4
   H2O + two linked disacharide pentapeptide and tetrapeptide murein units (uncrosslinked, middle of chain) => D-Alanine + two linked disacharide tetrapeptide murein units (uncrosslinked, middle of chain)  (periplasm)
   Genes: ECO26_0706 or ECO26_4286 or ECO26_0966 or ECO26_2920

9. murein L,D-carboxypeptidase (murein4p4p) (periplasm), EC 3.4.17.13
   H2O + two linked disacharide tetrapeptide murein units (uncrosslinked, middle of chain) => D-Alanine + two linked disacharide tetrapeptide and tripeptide murein units (uncrosslinked, middle of chain)  (periplasm)

10. murein L,D-carboxypeptidase (murein4p3p) (periplasm), EC 3.4.17.13
   H2O + two linked disacharide tetrapeptide and tripeptide murein units (uncrosslinked, middle of chain) => D-Alanine + two linked disacharide tripeptide murein units (uncrosslinked, middle of chain)  (periplasm)

11. murein L,D-carboxypeptidase (murein5p5p) (periplasm), EC 3.4.17.13
   H2O + two linked disacharide pentapeptide murein units (uncrosslinked, middle of chain) => D-Alanyl-D-alanine + two linked disacharide pentapeptide and tripeptide murein units (uncrosslinked, middle of chain)  (periplasm)

12. murein D,D-carboxypeptidase (murein5p3p) (periplasm), EC 3.4.16.4
   H2O + two linked disacharide pentapeptide and tripeptide murein units (uncrosslinked, middle of chain) => D-Alanine + two linked disacharide tetrapeptide and tripeptide murein units (uncrosslinked, middle of chain)  (periplasm)
   Genes: ECO26_0706 or ECO26_4286 or ECO26_0966 or ECO26_2920

13. murein polymerizing transglycosylase 2 (three linked units)
   two linked disacharide pentapeptide murein units (uncrosslinked, middle of chain) [periplasm] + Undecaprenyl-diphospho-N-acetylmuramoyl-(N-acetylglucosamine)-L-ala-D-glu-meso-2,6-diaminopimeloyl-D-ala-D-ala [cytosol] => H+ [cytosol] + three linked disacharide pentapeptide murein units (uncrosslinked, middle of chain) [periplasm] + Undecaprenyl diphosphate [cytosol]
   Genes: (ECO26_4484 and ECO26_1402) or (ECO26_0152 and ECO26_1402) or (ECO26_1402 and ECO26_3566)

14. murein crosslinking transpeptidase 1A:(A2pm->D-ala) (periplasm)
   three linked disacharide pentapeptide murein units (uncrosslinked, middle of chain) => 2 D-Alanine + three disacharide linked murein units (pentapeptide crosslinked tetrapeptide (A2pm->D-ala) tetrapeptide corsslinked tetrapeptide (A2pm->D-ala)) (middle of chain)  (periplasm)
   Genes: ECO26_0087 or ECO26_0709 or ECO26_4484 or ECO26_0152

15. murein D,D-carboxypeptidase (murein5px4px4p) (periplasm), EC 3.4.16.4
   H2O + three disacharide linked murein units (pentapeptide crosslinked tetrapeptide (A2pm->D-ala) tetrapeptide corsslinked tetrapeptide (A2pm->D-ala)) (middle of chain) => D-Alanine + three disacharide linked murein units (tetrapeptide crosslinked tetrapeptide (A2pm->D-ala) & tetrapeptide corsslinked tetrapeptide (A2pm->D-ala)) (middle of chain)  (periplasm)
   Genes: ECO26_0706 or ECO26_4286 or ECO26_0966 or ECO26_2920

Genes: ECO26_0087, ECO26_0709, ECO26_0152, ECO26_4484, ECO26_0706, ECO26_4286, ECO26_0966, ECO26_2920, ECO26_1402, ECO26_3566